115711.10 (emmamglass/PATHGENN): Starch and sucrose metabolism
Organism: Chlamydia pneumoniae AR39
3 reactions and 4 genes.
The model file names no subsystems; reactions are grouped by the subsystem or pathway that their identifiers have in BiGG, VMH, KEGG or MetaCyc, so a group may be only a fragment of its pathway.
The model names genes by KEGG entries, such as cpn:CPn0326. These are probably homologs, not this organism's own genes.

reaction | equation | compartment | EC | gene rule | PMID
1,4-alpha-D-Glucan:orthophosphate alpha-D-glucosyltransferase | Glucose-1-phosphate + Amylose <-> Starch + Phosphate | cytosol | 2.4.1.1 | cpn:CPn0326 or cpn:CPn0307 | -
beta-D-Glucose 1-phosphate 1,6-phosphomutase | beta-D-Glucose 1-phosphate <-> beta-D-Glucose 6-phosphate | cytosol | 5.4.2.6 | pcu:PC_RS01605 | -
Adenosine Diphosphate Glucose Pyrophosphorylase | ATP + Glucose-1-phosphate -> ADPglucose + PPi | cytosol | 2.7.7.27 | cpn:CPn0607 | -